P1_B11 (Mvgnu/glyclact): Transport, Inner Membrane (part 1 of 2)
Organism: an organism or community that the file does not name
195 reactions and 72 genes.
The model file names no subsystems; reactions are grouped by the subsystem or pathway that their identifiers have in BiGG, VMH, KEGG or MetaCyc, so a group may be only a fragment of its pathway.

reaction | equation | compartment | EC | gene rule | PMID
12DGR120tipp: 1,2 diacylglycerol transport via flipping (periplasm to cytoplasm, n-C12:0) | 1,2-Diacyl-sn-glycerol (didodecanoyl, n-C12:0) [periplasm] -> 1,2-Diacyl-sn-glycerol (didodecanoyl, n-C12:0) [cytosol] | several | - | - | -
12DGR140tipp: 1,2 diacylglycerol transport via flipping (periplasm to cytoplasm, n-C14:0) | 1,2-Diacyl-sn-glycerol (ditetradecanoyl, n-C14:0) [periplasm] -> 1,2-Diacyl-sn-glycerol (ditetradecanoyl, n-C14:0) [cytosol] | several | - | - | -
12DGR141tipp: 1,2 diacylglycerol transport via flipping (periplasm to cytoplasm, n-C14:1) | 1,2-Diacyl-sn-glycerol (ditetradec-7-enoyl, n-C14:1) [periplasm] -> 1,2-Diacyl-sn-glycerol (ditetradec-7-enoyl, n-C14:1) [cytosol] | several | - | - | -
12DGR160tipp: 1,2 diacylglycerol transport via flipping (periplasm to cytoplasm, n-C16:0) | 1,2-Diacyl-sn-glycerol (dihexadecanoyl, n-C16:0) [periplasm] -> 1,2-Diacyl-sn-glycerol (dihexadecanoyl, n-C16:0) [cytosol] | several | - | - | -
12DGR161tipp: 1,2 diacylglycerol transport via flipping (periplasm to cytoplasm, n-C16:1) | 1,2-Diacyl-sn-glycerol (dihexadec-9-enoyl, n-C16:1) [periplasm] -> 1,2-Diacyl-sn-glycerol (dihexadec-9-enoyl, n-C16:1) [cytosol] | several | - | - | -
12DGR180tipp: 1,2 diacylglycerol transport via flipping (periplasm to cytoplasm, n-C18:0) | 1,2-Diacyl-sn-glycerol (dioctadecanoyl, n-C18:0) [periplasm] -> 1,2-Diacyl-sn-glycerol (dioctadecanoyl, n-C18:0) [cytosol] | several | - | - | -
12DGR181tipp: 1,2 diacylglycerol transport via flipping (periplasm to cytoplasm, n-C18:1) | 1,2-Diacyl-sn-glycerol (dioctadec-11-enoyl, n-C18:1) [periplasm] -> 1,2-Diacyl-sn-glycerol (dioctadec-11-enoyl, n-C18:1) [cytosol] | several | - | - | -
13PPDtpp: 1,3-propanediol transporter (facilitated diffusion, periplasm) | 1,3-Propanediol [periplasm] <-> 1,3-Propanediol [cytosol] | several | - | - | -
25DKGLCNt2rpp: 2 5 diketo D gluconate transport via proton symport  reversible  periplasm | 2,5-diketo-D-gluconate [periplasm] + H+ [periplasm] -> 2,5-diketo-D-gluconate [cytosol] + H+ [cytosol] | several | - | - | -
2AGPE120tipp: 2-Acyl-sn-glycero-3-phosphoethanolamine (n-C12:0) transporter via facilitated diffusion (periplasm) | 2-Acyl-sn-glycero-3-phosphoethanolamine (n-C12:0) [periplasm] -> 2-Acyl-sn-glycero-3-phosphoethanolamine (n-C12:0) [cytosol] | several | - | - | -
2AGPE141tipp: 2-Acyl-sn-glycero-3-phosphoethanolamine (n-C14:1) transporter via facilitated diffusion (periplasm) | 2-Acyl-sn-glycero-3-phosphoethanolamine (n-C14:1) [periplasm] -> 2-Acyl-sn-glycero-3-phosphoethanolamine (n-C14:1) [cytosol] | several | - | - | -
2AGPE161tipp: 2-Acyl-sn-glycero-3-phosphoethanolamine (n-C16:1) transporter via facilitated diffusion (periplasm) | 2-Acyl-sn-glycero-3-phosphoethanolamine (n-C16:1) [periplasm] -> 2-Acyl-sn-glycero-3-phosphoethanolamine (n-C16:1) [cytosol] | several | - | - | -
2AGPG120tipp: 2-Acyl-sn-glycero-3-phosphoglycerol (n-C12:0) transporter via facilitated diffusion (periplasm) | 2-Acyl-sn-glycero-3-phosphoglycerol (n-C12:0) [periplasm] -> 2-Acyl-sn-glycero-3-phosphoglycerol (n-C12:0) [cytosol] | several | - | - | -
2AGPG140tipp: 2-Acyl-sn-glycero-3-phosphoglycerol (n-C14:0) transporter via facilitated diffusion (periplasm) | 2-Acyl-sn-glycero-3-phosphoglycerol (n-C14:0) [periplasm] -> 2-Acyl-sn-glycero-3-phosphoglycerol (n-C14:0) [cytosol] | several | - | - | -
2AGPG141tipp: 2-Acyl-sn-glycero-3-phosphoglycerol (n-C14:1) transporter via facilitated diffusion (periplasm) | 2-Acyl-sn-glycero-3-phosphoglycerol (n-C14:1) [periplasm] -> 2-Acyl-sn-glycero-3-phosphoglycerol (n-C14:1) [cytosol] | several | - | - | -
2AGPG160tipp: 2-Acyl-sn-glycero-3-phosphoglycerol (n-C16:0) transporter via facilitated diffusion (periplasm) | 2-Acyl-sn-glycero-3-phosphoglycerol (n-C16:0) [periplasm] -> 2-Acyl-sn-glycero-3-phosphoglycerol (n-C16:0) [cytosol] | several | - | - | -
2AGPG161tipp: 2-Acyl-sn-glycero-3-phosphoglycerol (n-C16:1) transporter via facilitated diffusion (periplasm) | 2-Acyl-sn-glycero-3-phosphoglycerol (n-C16:1) [periplasm] -> 2-Acyl-sn-glycero-3-phosphoglycerol (n-C16:1) [cytosol] | several | - | - | -
2AGPG180tipp: 2-Acyl-sn-glycero-3-phosphoglycerol (n-C18:0) transporter via facilitated diffusion (periplasm) | 2-Acyl-sn-glycero-3-phosphoglycerol (n-C18:0) [periplasm] -> 2-Acyl-sn-glycero-3-phosphoglycerol (n-C18:0) [cytosol] | several | - | - | -
2AGPG181tipp: 2-Acyl-sn-glycero-3-phosphoglycerol (n-C18:1) transporter via facilitated diffusion (periplasm) | 2-Acyl-sn-glycero-3-phosphoglycerol (n-C18:1) [periplasm] -> 2-Acyl-sn-glycero-3-phosphoglycerol (n-C18:1) [cytosol] | several | - | - | -
2OBUTt2ipp: 2-oxobutanoate transport out via proton symport (periplasm) | 2-Oxobutanoate [periplasm] + H+ [periplasm] -> 2-Oxobutanoate [cytosol] + H+ [cytosol] | several | - | - | -
3_4DHBZ1t_pp: 3,4DHBZ1t LPAREN pp RPAREN | 3,4-Dihydroxybenzoate [periplasm] + H+ [periplasm] -> 3,4-Dihydroxybenzoate [cytosol] + H+ [cytosol] | several | - | MHIAMECG_01996 | -
4HOXPACt2pp_1: 4 hydroxyphenylacetate transport in via proton symport periplasm | 4 Hydroxyphenylacetic acid C8H8O3 [periplasm] + H+ [periplasm] -> 4 Hydroxyphenylacetic acid C8H8O3 [cytosol] + H+ [cytosol] | several | - | - | -
ACNAMt2pp: N-acetylneuraminate proton symport (periplasm) | N-Acetylneuraminate [periplasm] + H+ [periplasm] -> N-Acetylneuraminate [cytosol] + H+ [cytosol] | several | - | MHIAMECG_00224 | -
ACONCt4pp: Citrate transport via sodium symport  periplasm | Cis-Aconitate [periplasm] + Sodium [periplasm] -> Cis-Aconitate [cytosol] + Sodium [cytosol] | several | - | MHIAMECG_02182 | -
ACSERtpp: O-Acetyl-L-serine export via facilitated transport | O-Acetyl-L-serine [cytosol] -> O-Acetyl-L-serine [periplasm] | several | - | MHIAMECG_00925 or MHIAMECG_01977 or MHIAMECG_03039 or MHIAMECG_03119 | -
ACt4pp: Na+/Acetate symport (periplasm) | Acetate [periplasm] + Sodium [periplasm] -> Acetate [cytosol] + Sodium [cytosol] | several | - | - | -
ALAALAabcpp: D-alanyl-D-alanine (DalaDala) transport via ABC system (periplasm) | D-Alanyl-D-alanine [periplasm] + ATP [cytosol] + H2O [cytosol] -> ADP [cytosol] + D-Alanyl-D-alanine [cytosol] + H+ [cytosol] + Phosphate [cytosol] | several | - | MHIAMECG_01623 or MHIAMECG_01625 or MHIAMECG_01626 or (MHIAMECG_01383 and MHIAMECG_01625) or (MHIAMECG_01384 and MHIAMECG_01624 and MHIAMECG_02479) | -
ALLabcpp: D-allose transport via ABC system (periplasm) | D-Allose [periplasm] + ATP [cytosol] + H2O [cytosol] -> ADP [cytosol] + D-Allose [cytosol] + H+ [cytosol] + Phosphate [cytosol] | several | - | MHIAMECG_01267 | -
ARGt2pp: L lysine transport in via proton symport  periplasm | L-Arginine [periplasm] + H+ [periplasm] -> L-Arginine [cytosol] + H+ [cytosol] | several | - | MHIAMECG_03316 | -
ARGORNt7pp: Arginine/ornithine antiporter (periplasm) | L-Arginine [periplasm] + Ornithine [cytosol] <-> L-Arginine [cytosol] + Ornithine [periplasm] | several | - | MHIAMECG_00763 | -
ORNabcpp: Ornithine transport via ABC system (periplasm) | ATP [cytosol] + H2O [cytosol] + Ornithine [periplasm] -> ADP [cytosol] + H+ [cytosol] + Ornithine [cytosol] + Phosphate [cytosol] | several | 3.6.3.21 | MHIAMECG_02161 | -
ASNt2rpp: L-asparagine reversible transport via proton symport (periplasm) | L-Asparagine [periplasm] + H+ [periplasm] -> L-Asparagine [cytosol] + H+ [cytosol] | several | - | MHIAMECG_03316 | -
ASO3t4pp: Arsenite transporter via sodium antiport (periplasm) | Arsenite [cytosol] + Sodium [periplasm] -> Arsenite [periplasm] + Sodium [cytosol] | several | - | MHIAMECG_03052 | -
ASPt2_3pp: L-asparate transport via proton symport (3 H) (periplasm) | L-Aspartate [periplasm] + 3 H+ [periplasm] -> L-Aspartate [cytosol] + 3 H+ [cytosol] | several | - | - | -
BALAt2pp: Beta-alanine transport in via proton symport (periplasm) | Beta-Alanine [periplasm] + H+ [periplasm] -> Beta-Alanine [cytosol] + H+ [cytosol] | several | - | MHIAMECG_01904 or MHIAMECG_03402 | -
BCT1_syn: Bicarbonate transport via ABC system (periplasm) | ATP [cytosol] + H2O [cytosol] + Bicarbonate [periplasm] -> ADP [cytosol] + H+ [cytosol] + Bicarbonate [cytosol] + Phosphate [cytosol] | several | - | MHIAMECG_03845 | -
BHBtpp: Transport of (r)-3-hydroxybutanoate [extraorganism-cytosol](passive) | (R)-3-Hydroxybutanoate [periplasm] + H+ [periplasm] -> (R)-3-Hydroxybutanoate [cytosol] + H+ [cytosol] | several | - | MHIAMECG_03595 | -
RHA40tpp: R 3 Hydroxy acid transport diffusion C40   periplasm | (R)-3-Hydroxybutanoate [periplasm] <-> (R)-3-Hydroxybutanoate [cytosol] | several | - | - | -
BTOHt2rpp: Butanol transport via proton symport (periplasm) | Butanol [periplasm] + H+ [periplasm] -> Butanol [cytosol] + H+ [cytosol] | several | - | - | -
BUTSO3abcpp: Butanesulfonate transport via ABC system (periplasm) | ATP [cytosol] + Butanesulfonate [periplasm] + H2O [cytosol] -> ADP [cytosol] + Butanesulfonate [cytosol] + H+ [cytosol] + Phosphate [cytosol] | several | - | MHIAMECG_03845 | -
BUTt4pp: Butyrate transport via sodium symport (periplasm) | Butyrate (n-C4:0) [periplasm] + Sodium [periplasm] -> Butyrate (n-C4:0) [cytosol] + Sodium [cytosol] | several | - | - | -
BZALCt2pp: Benzyl alcohol transport in via proton symport (periplasm) | Benzyl alcohol [periplasm] + H+ [periplasm] -> Benzyl alcohol [cytosol] + H+ [cytosol] | several | - | - | -
BZALt2pp: Benzaldehyde transport in via proton symport (periplasm) | Benzaldehyde [periplasm] + H+ [periplasm] -> Benzaldehyde [cytosol] + H+ [cytosol] | several | - | - | -
BZt1pp: Benzoate transport in via proton symport (periplasm) | Benzoate [periplasm] + H+ [periplasm] -> Benzoate [cytosol] + H+ [cytosol] | several | - | MHIAMECG_03329 | -
CELBpts: Cellobiose transport via PEPPyr PTS | Cellobiose [extracellular space] + Phosphoenolpyruvate [cytosol] -> 6-Phospho-beta-D-glucosyl-(1,4)-D-glucose [cytosol] + Pyruvate [cytosol] | several | - | MHIAMECG_00860 or (MHIAMECG_01763 and MHIAMECG_02386 and MHIAMECG_02387) or (MHIAMECG_01776 and MHIAMECG_01777 and MHIAMECG_01778 and MHIAMECG_02386 and MHIAMECG_02387) or (MHIAMECG_01786 and MHIAMECG_01787 and MHIAMECG_01788 and MHIAMECG_02386 and MHIAMECG_02387) | -
CGLYabcpp: L-Cysteinylglycine (Cys-Gly) transport via ABC system (periplasm) | ATP [cytosol] + Cys Gly [periplasm] + H2O [cytosol] -> ADP [cytosol] + Cys Gly [cytosol] + H+ [cytosol] + Phosphate [cytosol] | several | - | MHIAMECG_01623 or MHIAMECG_01625 or (MHIAMECG_01383 and MHIAMECG_01625) or (MHIAMECG_01384 and MHIAMECG_01624 and MHIAMECG_02479) | -
CHLt3pp: Choline transport via proton antiport (periplasm) | Choline [cytosol] + H+ [periplasm] -> Choline [periplasm] + H+ [cytosol] | several | - | MHIAMECG_01991 | -
CITt4pp_1: Citrate transport via sodium symport  periplasm | Citrate [periplasm] + Sodium [periplasm] -> Citrate [cytosol] + Sodium [cytosol] | several | - | MHIAMECG_02182 | -
CMt2ppi: Chloramphenicol transport via diffusion  periplasm to cytosol | Chloramphenicol [periplasm] -> Chloramphenicol [cytosol] | several | - | - | -
CO2tpp: CO2 transporter via diffusion (periplasm) | CO2 [periplasm] <-> CO2 [cytosol] | several | - | none (spontaneous) | -
CRNabcpp: L-carnitine transport via ABC system (periplasm) | ATP [cytosol] + L-Carnitine [periplasm] + H2O [cytosol] -> ADP [cytosol] + L-Carnitine [cytosol] + H+ [cytosol] + Phosphate [cytosol] | several | - | MHIAMECG_02705 | -
CRNt7pp: Carnitine/butyrobetaine antiporter (periplasm) | L-Carnitine [periplasm] + Gamma-butyrobetaine [cytosol] -> L-Carnitine [cytosol] + Gamma-butyrobetaine [periplasm] | several | - | - | -
CRO4abcpp: Chromate transport via ABC system (periplasm) | ATP [cytosol] + Chromate [periplasm] + H2O [cytosol] -> ADP [cytosol] + Chromate [cytosol] + H+ [cytosol] + Phosphate [cytosol] | several | - | MHIAMECG_03845 | -
CTBTabcpp: Crotonobetaine transport via ABC system (periplasm) | ATP [cytosol] + Crotonobetaine [periplasm] + H2O [cytosol] -> ADP [cytosol] + Crotonobetaine [cytosol] + H+ [cytosol] + Phosphate [cytosol] | several | - | MHIAMECG_02705 | -
CTBTt2rpp: Cronobetaine outward transport (H+ antiport) | Crotonobetaine [periplasm] + H+ [periplasm] <-> Crotonobetaine [cytosol] + H+ [cytosol] | several | - | - | -
CUabcpp: Copper transport via ABC system (periplasm) | ATP [cytosol] + Copper [periplasm] + H2O [cytosol] -> ADP [cytosol] + Copper [cytosol] + H+ [cytosol] + Phosphate [cytosol] | several | 3.6.3.4 | - | -
CYANt2pp: Cyanate transport via proton symport  periplasm | Hydrogen cyanide [periplasm] + H+ [periplasm] -> Hydrogen cyanide [cytosol] + H+ [cytosol] | several | - | MHIAMECG_02997 | -
Cotpp: Co transport via diffusion (periplasm to cytosol) | Carbon monoxide [periplasm] <-> Carbon monoxide [cytosol] | several | - | none (spontaneous) | -
DALAt2pp: D-alanine transport in via proton symport (periplasm) | D-Alanine [periplasm] + H+ [periplasm] -> D-Alanine [cytosol] + H+ [cytosol] | several | - | MHIAMECG_01904 or MHIAMECG_03402 | -
DAPabcpp: M-diaminopimelic acid ABC transport (periplasm) | Meso-2,6-Diaminoheptanedioate [periplasm] + ATP [cytosol] + H2O [cytosol] -> Meso-2,6-Diaminoheptanedioate [cytosol] + ADP [cytosol] + H+ [cytosol] + Phosphate [cytosol] | several | - | MHIAMECG_03735 | -
DSERt2pp: D-serine transport in via proton symport (periplasm) | H+ [periplasm] + D-Serine [periplasm] -> H+ [cytosol] + D-Serine [cytosol] | several | - | MHIAMECG_01904 or MHIAMECG_03402 | -
DXYLUDtpp: 1-deoxy-d-xyluose transport | 1-deoxy-D-xylulose [periplasm] + H+ [periplasm] -> 1-deoxy-D-xylulose [cytosol] + H+ [cytosol] | several | - | - | -
ETHSO3abcpp: Ethanesulfonate transport via ABC system (periplasm) | ATP [cytosol] + Ethanesulfonate [periplasm] + H2O [cytosol] -> ADP [cytosol] + Ethanesulfonate [cytosol] + H+ [cytosol] + Phosphate [cytosol] | several | - | MHIAMECG_03845 | -
ETOHtrpp: Ethanol reversible transport via diffusion (periplasm) | Ethanol [periplasm] <-> Ethanol [cytosol] | several | - | none (spontaneous) | -
FACOAL40It2pp: Fatty-acid--CoA ligase (isobutanoate transport via vectoral Co-A coupling) | ATP [cytosol] + CoA [cytosol] + H+ [periplasm] + Isobutyrate [periplasm] -> AMP [cytosol] + H+ [cytosol] + Isobutyryl-CoA [cytosol] + Diphosphate [cytosol] | several | - | - | -
FACOAL50It2pp: Fatty-acid--CoA ligase (isovalerate transport via vectoral Co-A coupling) | 3-Methylbutanoic acid [periplasm] + ATP [cytosol] + CoA [cytosol] + H+ [periplasm] -> AMP [cytosol] + H+ [cytosol] + Isovaleryl-CoA [cytosol] + Diphosphate [cytosol] | several | - | - | -
FACOAL50t2pp: Fatty-acid--CoA ligase (pentanoate / valerate transport via vectoral Co-A coupling) | ATP [cytosol] + CoA [cytosol] + H+ [periplasm] + Pentanoate [periplasm] -> AMP [cytosol] + H+ [cytosol] + Diphosphate [cytosol] + Pentanoyl-CoA [cytosol] | several | - | - | -
FADt: FAD transporter, periplasm | FAD [cytosol] -> FAD [periplasm] | several | - | MHIAMECG_01581 | -
FALDtpp: Formaldehyde transport via diffusion (periplasm) | Formaldehyde [periplasm] <-> Formaldehyde [cytosol] | several | - | none (spontaneous) | -
FBACabcpp: Ferribactin  ABC system  cytoplasm to periplasm | ATP [cytosol] + Ferribactin Pputida KT2440 specific [cytosol] + H2O [cytosol] -> ADP [cytosol] + Ferribactin Pputida KT2440 specific [periplasm] + H+ [cytosol] + Phosphate [cytosol] | several | - | - | -
FE3Gabcpp: Iron (III) transport via ABC system (GTP) (periplasm) | Iron (Fe3+) [periplasm] + GTP [cytosol] + H2O [cytosol] -> Iron (Fe3+) [cytosol] + GDP [cytosol] + H+ [cytosol] + Phosphate [cytosol] | several | - | MHIAMECG_02881 | -
FMNt: FMN transporter, periplasm | FMN C17H19N4O9P [cytosol] -> FMN C17H19N4O9P [periplasm] | several | - | MHIAMECG_01581 | -
FORtppi: Formate transport via diffusion (cytoplasm to periplasm) | Formate [cytosol] -> Formate [periplasm] | several | - | - | -
FRULYSt2pp: Fructoselysine transport via proton symport (periplasm) | Fructoselysine [periplasm] + H+ [periplasm] -> Fructoselysine [cytosol] + H+ [cytosol] | several | - | - | -
G3PCabcpp: Sn-glycerol-3-phosphocholine transport via ABC system (periplasm) | ATP [cytosol] + Sn-Glycero-3-phosphocholine [periplasm] + H2O [cytosol] -> ADP [cytosol] + Sn-Glycero-3-phosphocholine [cytosol] + H+ [cytosol] + Phosphate [cytosol] | several | - | - | -
GALCTNt2pp: D-galactonate transport via proton symport (periplasm) | D-Galactonate [periplasm] + H+ [periplasm] -> D-Galactonate [cytosol] + H+ [cytosol] | several | - | MHIAMECG_03310 | -
GALCTt2rpp: D-galactarte transport via proton symport, reversible (periplasm) | D-Galactarate [periplasm] + H+ [periplasm] -> D-Galactarate [cytosol] + H+ [cytosol] | several | - | MHIAMECG_03310 | -
GALURt2rpp: D-galacturonate transport via proton symport, reversible (periplasm) | D-Galacturonate [periplasm] + H+ [periplasm] -> D-Galacturonate [cytosol] + H+ [cytosol] | several | - | MHIAMECG_02155 | -
GALabcpp: D-galactose transport via ABC system (periplasm) | ATP [cytosol] + D-Galactose [periplasm] + H2O [cytosol] -> ADP [cytosol] + D-Galactose [cytosol] + H+ [cytosol] + Phosphate [cytosol] | several | 3.6.3.17 | MHIAMECG_01268 or MHIAMECG_02208 | -
GLCNt2rpp: D-gluconate transport via proton symport, reversible (periplasm) | D-Gluconate [periplasm] + H+ [periplasm] -> D-Gluconate [cytosol] + H+ [cytosol] | several | - | MHIAMECG_00916 | -
GLCRt2rpp: D-glucarate transport via proton symport, reversible (periplasm) | D-Glucarate [periplasm] + H+ [periplasm] -> D-Glucarate [cytosol] + H+ [cytosol] | several | - | MHIAMECG_03310 | -
GLCURt2rpp: D-glucuronate transport via proton symport, reversible (periplasm) | D-Glucuronate [periplasm] + H+ [periplasm] -> D-Glucuronate [cytosol] + H+ [cytosol] | several | - | MHIAMECG_02155 | -
GLCabcpp: D-glucose transport via ABC system (periplasm) | ATP [cytosol] + D-Glucose [periplasm] + H2O [cytosol] -> ADP [cytosol] + D-Glucose [cytosol] + H+ [cytosol] + Phosphate [cytosol] | several | 3.6.3.17 | MHIAMECG_01268 | -
GLNabcpp: L-glutamine transport via ABC system (periplasm) | ATP [cytosol] + L-Glutamine [periplasm] + H2O [cytosol] -> ADP [cytosol] + L-Glutamine [cytosol] + H+ [cytosol] + Phosphate [cytosol] | several | 3.6.3.21 | MHIAMECG_00582 | -
GLYCAt2rpp: D-glycerate transport via proton symport, reversible (periplasm) | (R)-Glycerate [periplasm] + H+ [periplasm] -> (R)-Glycerate [cytosol] + H+ [cytosol] | several | - | MHIAMECG_03310 | -
GLYCtpp: Glycerol transport via channel (periplasm) | Glycerol [cytosol] <-> Glycerol [periplasm] | several | - | none (spontaneous) | -
GLYt2pp: Glycine transport in via proton symport (periplasm) | Glycine [periplasm] + H+ [periplasm] -> Glycine [cytosol] + H+ [cytosol] | several | - | MHIAMECG_01904 or MHIAMECG_03402 | -
GUAtpp: Guanine transport via diffusion (periplasm) | Guanine [periplasm] <-> Guanine [cytosol] | several | - | - | -
H2Otpp: H2O transport via diffusion (periplasm) | H2O [periplasm] <-> H2O [cytosol] | several | - | none (spontaneous) | -
HISt2rpp: L-histidine reversible transport via proton symport (periplasm) | H+ [periplasm] + L-Histidine [periplasm] -> H+ [cytosol] + L-Histidine [cytosol] | several | - | MHIAMECG_03316 | -
HYXNtpp: Hypoxanthine transport (periplasm) | Hypoxanthine [periplasm] <-> Hypoxanthine [cytosol] | several | - | - | -
ICITt4pp: Citrate transport via sodium symport  periplasm | Isocitrate [periplasm] + Sodium [periplasm] -> Isocitrate [cytosol] + Sodium [cytosol] | several | - | MHIAMECG_02182 | -
ILEt3pp: L-isoleucine transport out via proton antiport (periplasm) | H+ [periplasm] + L-Isoleucine [cytosol] -> H+ [cytosol] + L-Isoleucine [periplasm] | several | - | - | -
ISETACabcpp: Isethionate transport via ABC system (periplasm) | ATP [cytosol] + H2O [cytosol] + Isethionic acid [periplasm] -> ADP [cytosol] + H+ [cytosol] + Isethionic acid [cytosol] + Phosphate [cytosol] | several | - | MHIAMECG_03845 | -
LCYSTabcpp: L-cysteate transport via ABC system (periplasm) | L-Cysteate [periplasm] + ATP [cytosol] + H2O [cytosol] -> L-Cysteate [cytosol] + ADP [cytosol] + H+ [cytosol] + Phosphate [cytosol] | several | - | MHIAMECG_03845 | -
LEUt3pp: L-leucine transport out via proton antiport (periplasm) | H+ [periplasm] + L-Leucine [cytosol] -> H+ [cytosol] + L-Leucine [periplasm] | several | - | - | -
MCSNtpp: Cytosine transport in via proton symport  periplasm | 5-Methylcytosine [periplasm] + H+ [periplasm] -> 5-Methylcytosine [cytosol] + H+ [cytosol] | several | - | - | -
MEOHtrpp: Methanol reversible transport via diffusion (periplasm) | Methanol [periplasm] <-> Methanol [cytosol] | several | - | none (spontaneous) | -
METDabcpp: D-methionine transport via ABC system (periplasm) | ATP [cytosol] + H2O [cytosol] + D-Methionine [periplasm] -> ADP [cytosol] + H+ [cytosol] + D-Methionine [cytosol] + Phosphate [cytosol] | several | - | MHIAMECG_00815 | -
MMETt2pp: S-methylmethionine permease (periplasm) | H+ [periplasm] + S-Methyl-L-methionine [periplasm] -> H+ [cytosol] + S-Methyl-L-methionine [cytosol] | several | - | MHIAMECG_03316 | -
MN2tipp: Manganese transport in via permease (no H+) | Manganese [cytosol] -> Manganese [periplasm] | several | - | MHIAMECG_00650 | -
MSO3abcpp: Methanesulfonate transport via ABC system (periplasm) | ATP [cytosol] + H2O [cytosol] + Methanesulfonate [periplasm] -> ADP [cytosol] + H+ [cytosol] + Methanesulfonate [cytosol] + Phosphate [cytosol] | several | - | MHIAMECG_03845 | -
NO3abcpp: Nitrate transport via ABC system (periplasm) | ATP [cytosol] + H2O [cytosol] + Nitrate [periplasm] -> ADP [cytosol] + H+ [cytosol] + Nitrate [cytosol] + Phosphate [cytosol] | several | 3.6.3.26 | MHIAMECG_03845 | -
OXAtpp: OxalateH antiporter  periplasm | H+ [periplasm] + Oxalate [cytosol] -> H+ [cytosol] + Oxalate [periplasm] | several | - | - | -
PA120abcpp: Phosphatidate transport via ABC system (n-C12:0, periplasm) | ATP [cytosol] + H2O [cytosol] + 1,2-didodecanoyl-sn-glycerol 3-phosphate [cytosol] -> ADP [cytosol] + H+ [cytosol] + 1,2-didodecanoyl-sn-glycerol 3-phosphate [periplasm] + Phosphate [cytosol] | several | - | MHIAMECG_00622 or MHIAMECG_02280 | -
PA140abcpp: Phosphatidate transport via ABC system (n-C14:0, periplasm) | ATP [cytosol] + H2O [cytosol] + 1,2-ditetradecanoyl-sn-glycerol 3-phosphate [cytosol] -> ADP [cytosol] + H+ [cytosol] + 1,2-ditetradecanoyl-sn-glycerol 3-phosphate [periplasm] + Phosphate [cytosol] | several | - | MHIAMECG_00622 or MHIAMECG_02280 | -